Nucleotide salvage pathway in Stenotrophomonas rhizophila PCA13
Subsystem of AGORA 1.03 Stenotrophomonas rhizophila PCA13, a genome-scale metabolic model of Stenotrophomonas rhizophila PCA13. It holds 4 reactions and 3 genes.

reaction | equation | compartment | EC | gene rule | PMID
Adenine Phosphoribosyltransferase | Adenine + 5-Phospho-alpha-D-ribose 1-diphosphate -> AMP + Diphosphate | cytosol | 2.4.2.7, 2.4.2.8 | g.245260.CDS.2438 | -
Guanine Phosphoribosyltransferase | Guanine + 5-Phospho-alpha-D-ribose 1-diphosphate -> GMP + Diphosphate | cytosol | 2.4.2.22, 2.4.2.7, 2.4.2.8 | g.245260.CDS.1858 | -
Hypoxanthine Phosphoribosyltransferase (Hypoxanthine) | Hypoxanthine + 5-Phospho-alpha-D-ribose 1-diphosphate -> IMP + Diphosphate | cytosol | 2.4.2.8 | g.245260.CDS.1858 | -
uracil phosphoribosyltransferase | 5-Phospho-alpha-D-ribose 1-diphosphate + uracil -> Diphosphate + UMP | cytosol | 2.4.2.9 | g.245260.CDS.2407 and unknown gene | -